flavin biosynthesis (mammalian) in an organism or community that the file does not name
Subsystem of new_model_v2 (LewisLabUCSD/celegans_reconciliation), a genome-scale metabolic model of an organism or community that the file does not name. It holds 3 reactions and 3 genes.

1. ATP-dependent riboflavin kinase (RBFK_c), EC 2.7.1.26
   ATP + Riboflavin → ADP + 2 H+ + FMN  (cytosol)
   Genes: R10H10.6
   Note: proteins: R10H10.6

2. FAD synthetase (FMNAT_c), EC 2.7.7.2
   ATP + 2 H+ + FMN → Diphosphate + FAD  (cytosol)
   Genes: R53.1
   Note: proteins: R53.1

3. RXN909_220_c, EC 3.1.3.2
   Phosphate + Riboflavin → H2O + FMN  (cytosol)
   Genes: B0361.7
   Note: proteins: B0361.7